Generated by homology with MetaCyc database (JunGeng/Microbiota-D3), a genome-scale metabolic model of Phocaeicola dorei DSM 17855: subsystems with one or two reactions (part 5 of 6)

3-methylbutanol biosynthesis (engineered)
1. 3-methylbutanol dehydrogenase;3-methlbutanol dehydrogenase;3-methylbutanol:NAD+ oxidoreductase;3-methylbutanal dehydrogenase (RXN-7693), EC 1.1.1.1
   3-methylbutanol + NAD+ <-> 3-methylbutanal + NADH + H+  (system)
   Genes: GKD17_RS13260 [WP_007833481.1] or GKD17_RS19940 [WP_007838886.1]
   Evidence: PMID 9341119
2. 2-isopropylmalate synthase (2-ISOPROPYLMALATESYN-RXN), EC 2.3.3.13
   3-methyl-2-oxobutanoate + acetyl-CoA + H2O -> (2S)-2-isopropylmalate + CoA + H+  (system)
   Genes: GKD17_RS03720 [WP_005840837.1]

L-leucine degradation III
1. 3-methylbutanol dehydrogenase;3-methlbutanol dehydrogenase;3-methylbutanol:NAD+ oxidoreductase;3-methylbutanal dehydrogenase (RXN-7693), EC 1.1.1.1
   3-methylbutanol + NAD+ <-> 3-methylbutanal + NADH + H+  (system)
   Genes: GKD17_RS13260 [WP_007833481.1] or GKD17_RS19940 [WP_007838886.1]
   Evidence: PMID 9341119

L-valine degradation II
1. isobutanol:NAD+ oxidoreductase;isobutanol dehydrogenase (RXN-7657), EC 1.1.1.1
   isobutanol + NAD+ <-> isobutanal + NADH + H+  (system)
   Genes: GKD17_RS13260 [WP_007833481.1] or GKD17_RS19940 [WP_007838886.1]

2-aminoethylphosphonate degradation I
1. 2-aminoethylphosphonate aminotransferase (2.6.1.37-RXN), EC 2.6.1.37
   (2-aminoethyl)phosphonate + pyruvate <-> phosphonoacetaldehyde + L-alanine  (system)
   Genes: GKD17_RS09245 [WP_007844090.1]
2. phosphonoacetaldehyde hydrolase (PHOSPHONOACETALDEHYDE-HYDROLASE-RXN), EC 3.11.1.1
   phosphonoacetaldehyde + H2O <-> acetaldehyde + H+ + phosphate  (system)
   Genes: phnX [WP_007838574.1]

2-aminoethylphosphonate degradation II
1. 2-aminoethylphosphonate aminotransferase (2.6.1.37-RXN), EC 2.6.1.37
   (2-aminoethyl)phosphonate + pyruvate <-> phosphonoacetaldehyde + L-alanine  (system)
   Genes: GKD17_RS09245 [WP_007844090.1]

sulfur reduction III
1. NAD(P)H sulfur oxidoreductase (RXN-14537), EC 1.8.1.18
   S0 + NADH-P-OR-NOP + H+ -> hydrogen sulfide + NAD(P)+  (system)
   Genes: GKD17_RS06175 [WP_007837553.1]

arsenate detoxification I (glutaredoxin)
1. purine ribonucleoside:arsenate alpha-D-ribosyltransferase (RXN-7001), EC 2.4.2.1
   arsenate + Purine-Ribonucleosides -> Purine-Bases + ribose-1-arsenate  (system)
   Genes: GKD17_RS01735 [WP_007834966.1]

tetrapyrrole biosynthesis I (from glutamate)
1. glutamatemdashtRNA ligase;glutamyl-tRNAGlu synthetase (GLURS-RXN), EC 6.1.1.17
   ATP + L-glutamate + GLT-tRNAs -> AMP + Charged-GLT-tRNAs + diphosphate  (system)
   Genes: gltX [WP_007834930.1]

glutathione-mediated detoxification II
1. [Cys-Gly]-S-conjugate dipeptidase;cysteinylglycine-(S) conjugate dipeptidase (RXN-6642)
   CPD-6262 + H2O -> glycine + S-Substituted-L-Cysteines  (system)
   Genes: GKD17_RS00305 [WP_007841785.1]
2. cysteine conjugate beta-lyase;L-cysteine-S-conjugate thiol-lyase (deaminating pyruvate-forming);cysteine-S-conjugate beta-lyase;cystein-S-conjugate beta-lyase (RXN-6763), EC 4.4.1.13
   S-Substituted-L-Cysteines + H2O -> ammonium + pyruvate + Thiols  (system)
   Genes: GKD17_RS14300 [WP_007832644.1] or GKD17_RS04040 [WP_007836794.1]

L-selenocysteine biosynthesis I (bacteria)
1. seryl-tRNAsec synthetase;L-serine:tRNASec ligase (AMP-forming) (RXN0-2161), EC 6.1.1.11
   ATP + L-serine + ALA-tRNAs -> AMP + L-seryl-SEC-tRNAs + diphosphate  (system)
   Genes: serS [WP_007833522.1]

L-selenocysteine biosynthesis II (archaea and eukaryotes)
1. seryl-tRNAsec synthetase;L-serine:tRNASec ligase (AMP-forming) (RXN0-2161), EC 6.1.1.11
   ATP + L-serine + ALA-tRNAs -> AMP + L-seryl-SEC-tRNAs + diphosphate  (system)
   Genes: serS [WP_007833522.1]

gamma-glutamyl cycle
1. cysteinylglycine dipeptidase;Cys-Gly metallodipeptidase (RXN-6622), EC 3.4.13.18
   L-cysteinylglycine + H2O -> L-cysteine + glycine  (system)
   Genes: GKD17_RS03290 [WP_007836257.1] or GKD17_RS00305 [WP_007841785.1] or GKD17_RS05260 [WP_007842471.1]

glutathione degradation (DUG pathway - yeast)
1. cysteinylglycine dipeptidase;Cys-Gly metallodipeptidase (RXN-6622), EC 3.4.13.18
   L-cysteinylglycine + H2O -> L-cysteine + glycine  (system)
   Genes: GKD17_RS03290 [WP_007836257.1] or GKD17_RS00305 [WP_007841785.1] or GKD17_RS05260 [WP_007842471.1]

glutaminyl-tRNAgln biosynthesis via transamidation
1. glutamyl-tRNAGln synthetase (RXN-9386), EC 6.1.1.24
   ATP + GLN-tRNAs + L-glutamate -> AMP + L-glutamyl-tRNAGln + diphosphate  (system)
   Genes: gltX [WP_007834930.1]

(R)- and (S)-3-hydroxybutanoate biosynthesis (engineered)
1. acetoacetyl-CoA reductase;3-hydroxybutyryl-CoA dehydrogenase (RXN-5901), EC 1.1.1.36
   acetoacetyl-CoA + NADPH + H+ -> (3R)-3-hydroxybutanoyl-CoA + NADP+  (system)
   Genes: fabG [WP_007833795.1]
   Evidence: PMID 10099235

acetyl-CoA fermentation to butanoate II
1. acetoacetyl-CoA reductase;3-hydroxybutyryl-CoA dehydrogenase (RXN-5901), EC 1.1.1.36
   acetoacetyl-CoA + NADPH + H+ -> (3R)-3-hydroxybutanoyl-CoA + NADP+  (system)
   Genes: fabG [WP_007833795.1]
   Evidence: PMID 10099235

ethylmalonyl-CoA pathway
1. acetoacetyl-CoA reductase;3-hydroxybutyryl-CoA dehydrogenase (RXN-5901), EC 1.1.1.36
   acetoacetyl-CoA + NADPH + H+ -> (3R)-3-hydroxybutanoyl-CoA + NADP+  (system)
   Genes: fabG [WP_007833795.1]
   Evidence: PMID 10099235

polyhydroxybutanoate biosynthesis
1. acetoacetyl-CoA reductase;3-hydroxybutyryl-CoA dehydrogenase (RXN-5901), EC 1.1.1.36
   acetoacetyl-CoA + NADPH + H+ -> (3R)-3-hydroxybutanoyl-CoA + NADP+  (system)
   Genes: fabG [WP_007833795.1]
   Evidence: PMID 10099235

NAD salvage pathway III (to nicotinamide riboside)
1. NMN 5'-nucleotidase;beta-nicotinamide D-ribonucleotide phosphohydrolase (RXN-5841), EC 3.1.3.5
   beta-nicotinamide D-ribonucleotide + H2O -> 1-(beta-D ribofuranosyl)nicotinamide + phosphate  (system)
   Genes: GKD17_RS16920 [WP_007839508.1]

pyridine nucleotide cycling (plants)
1. NMN 5'-nucleotidase;beta-nicotinamide D-ribonucleotide phosphohydrolase (RXN-5841), EC 3.1.3.5
   beta-nicotinamide D-ribonucleotide + H2O -> 1-(beta-D ribofuranosyl)nicotinamide + phosphate  (system)
   Genes: GKD17_RS16920 [WP_007839508.1]
2. glutamine-dependent NAD(+) synthetase;glutamine-dependent NAD synthase;NAD synthetase (glutamine dependent);NAD+ synthetase, glutamine dependent (NAD-SYNTH-GLN-RXN), EC 6.3.5.1
   ATP + nicotinate adenine dinucleotide + L-glutamine + H2O -> AMP + L-glutamate + NAD+ + diphosphate + H+  (system)
   Genes: GKD17_RS05225 [WP_007837308.1]

methanogenesis from methylamine
1. methylated MtmC protein:CoM methyltransferase (RXN-8099), EC 2.1.1.247
   coenzyme M + Methylated-MtmC-Proteins -> methyl-CoM + MtmC-Proteins + H+  (system)
   Genes: GKD17_RS08880 [WP_007838460.1]

limonene degradation III (to perillate)
1. limonene hydroxylase (RXN-11493)
   (4R)-limonene + NADH + oxygen + H+ -> (4R)-perillyl alcohol + NAD+ + H2O  (system)
   Genes: GKD17_RS21125 [WP_004291471.1] or GKD17_RS16110 [WP_007831899.1] or GKD17_RS15560 [WP_007832101.1] or GKD17_RS19410 [WP_007832810.1] or GKD17_RS12520 [WP_007835063.1] or GKD17_RS12315 [WP_007835133.1] or GKD17_RS11435 [WP_007835445.1] or GKD17_RS10990 [WP_007835616.1] or GKD17_RS05160 [WP_007837279.1] or GKD17_RS09490 [WP_007838643.1] or GKD17_RS07265 [WP_007842724.1] or GKD17_RS18175 [WP_007843612.1]
   Evidence: PMID 12743755

phosphatidylcholine acyl editing
1. 1-acylglycerophosphocholine O-acyltransferase;acyl-CoA:lysophosphatidylcholine acyltransferase;TAfaZzin (2.3.1.23-RXN), EC 2.3.1.23
   1-Acyl-sn-glycero-3-phosphocholines + ACYL-COA <-> CoA + Lecithin  (system)
   Genes: GKD17_RS04845 [WP_007837128.1]
   Evidence: PMID 6497849

phosphatidylcholine biosynthesis VII
1. 1-acylglycerophosphocholine O-acyltransferase;acyl-CoA:lysophosphatidylcholine acyltransferase;TAfaZzin (2.3.1.23-RXN), EC 2.3.1.23
   1-Acyl-sn-glycero-3-phosphocholines + ACYL-COA <-> CoA + Lecithin  (system)
   Genes: GKD17_RS04845 [WP_007837128.1]
   Evidence: PMID 6497849

trans-zeatin biosynthesis
1. trans-zeatin riboside monophosphate phosphoribohydrolase (RXN-4314)
   trans-zeatin riboside monophosphate + H2O -> ribose-5-phosphate + trans-zeatin  (system)
   Genes: GKD17_RS22860 [WP_007834271.1]
   Evidence: PMID 17287810
2. N6-(Delta2-isopentenyl)-adenosine 5'-monophosphate phosphoribohydrolase (RXN-4313)
   N6-(Delta2-isopentenyl)-adenosine 5'-monophosphate + H2O -> ribose-5-phosphate + N6-dimethylallyladenine  (system)
   Genes: GKD17_RS22860 [WP_007834271.1]
   Evidence: PMID 17287810

N-end rule pathway I (prokaryotic)
1. leucyl-tRNAmdashprotein transferase (LEUCYLTRANSFERASE-RXN), EC 2.3.2.6
   Charged-LEU-tRNAs + (2S)-2,6-diammoniohexanoyl -> L-leucyl-L-lysyl-Protein + LEU-tRNAs + H+  (system)
   Genes: aat [WP_007832864.1]
2. leucyl-tRNAmdashprotein transferase (RXN-17846), EC 2.3.2.6
   Charged-LEU-tRNAs + (2S)-5-{[amino(iminio)methyl]amino}-2-ammoniopentanoyl -> L-leucyl-L-arginyl-Protein + LEU-tRNAs + H+  (system)
   Genes: aat [WP_007832864.1]

cis-zeatin biosynthesis
1. tRNA dimethylallyltransferase (RXN0-6274), EC 2.5.1.75
   dimethylallyl diphosphate + 16S -rRNA adenine -> 2-methylthio-N-dimethylallyladenosine37 in tRNA + diphosphate  (system)
   Genes: miaA [WP_007831686.1] or miaA [WP_007833634.1]

L-valine degradation I
1. 3-methyl-2-oxobutanoate dehydrogenase;2-oxoisovalerate dehydrogenase (1.2.1.25-RXN), EC 1.2.1.25
   3-methyl-2-oxobutanoate + CoA + NAD+ -> CO2 + isobutanoyl-CoA + NADH  (system)
   Genes: GKD17_RS03915 [WP_007836746.1]

NAD/NADP-NADH/NADPH mitochondrial interconversion (yeast)
1. NADH:ubiquinone oxidoreductase 1 (external);NADH:ubiquinone oxidoreductase (internal);NADH:ubiquinone oxidoreductase 2 (external) (RXN0-5330), EC 1.6.5.9
   NADH + H+ + UQ -> NAD+ + UQH2  (system)
   Genes: GKD17_RS10315 [WP_007835908.1]
2. NAD kinase;NAD(+) kinase (NAD-KIN-RXN), EC 2.7.1.23
   ATP + NAD+ -> ADP + NADP+ + H+  (system)
   Genes: GKD17_RS18560 [WP_007833129.1]

NADH to cytochrome bd oxidase electron transfer II
1. NADH:ubiquinone oxidoreductase 1 (external);NADH:ubiquinone oxidoreductase (internal);NADH:ubiquinone oxidoreductase 2 (external) (RXN0-5330), EC 1.6.5.9
   NADH + H+ + UQ -> NAD+ + UQH2  (system)
   Genes: GKD17_RS10315 [WP_007835908.1]
2. cytochrome bd-II terminal oxidase;cytochrome bd-I ubiquinol oxidase (RXN0-5266)
   oxygen + 2 UQH2 -> 2 UQ + 2 H2O  (system)
   Genes: cydB [WP_007838344.1] or GKD17_RS08575 [WP_007838345.1]

NADH to cytochrome bo oxidase electron transfer II
1. NADH:ubiquinone oxidoreductase 1 (external);NADH:ubiquinone oxidoreductase (internal);NADH:ubiquinone oxidoreductase 2 (external) (RXN0-5330), EC 1.6.5.9
   NADH + H+ + UQ -> NAD+ + UQH2  (system)
   Genes: GKD17_RS10315 [WP_007835908.1]

aerobic respiration II (cytochrome c) (yeast)
1. NADH:ubiquinone oxidoreductase 1 (external);NADH:ubiquinone oxidoreductase (internal);NADH:ubiquinone oxidoreductase 2 (external) (RXN0-5330), EC 1.6.5.9
   NADH + H+ + UQ -> NAD+ + UQH2  (system)
   Genes: GKD17_RS10315 [WP_007835908.1]

nitrate reduction VIIIb (dissimilatory)
1. NADH:ubiquinone oxidoreductase 1 (external);NADH:ubiquinone oxidoreductase (internal);NADH:ubiquinone oxidoreductase 2 (external) (RXN0-5330), EC 1.6.5.9
   NADH + H+ + UQ -> NAD+ + UQH2  (system)
   Genes: GKD17_RS10315 [WP_007835908.1]

queuosine biosynthesis
1. tRNA-guanine transglycosylase (RXN0-1321), EC 2.4.2.29
   preQ1 + 16S rRNA guanine -> guanine + a 7-aminomethyl-7-deazaguanine at position 34 of a tRNA containing GUN anticodon  (system)
   Genes: tgt [WP_005842281.1]
2. tRNA preQ134 S-adenosylmethionine ribosyltransferase-isomerase (RXN0-1342), EC 2.4.99.17
   S-Adenosyl-L-methionine + a 7-aminomethyl-7-deazaguanine at position 34 of a tRNA containing GUN anticodon -> adenine + L-methionine + H+ + a tRNA epoxyqueuosine  (system)
   Genes: GKD17_RS17885 [WP_007831057.1] or queA [WP_007834254.1]

L-homomethionine biosynthesis
1. 2-oxo-5-methylthiopentanoate aminotransferase (RXN-2205)
   5-(methylsulfanyl)-2-oxopentanoate + Amino-Acids-20 <-> 2-Oxo-carboxylates + L-homomethionine  (system)
   Genes: GKD17_RS17560 [WP_007831179.1]

L-leucine degradation I
1. 4-methyl-2-oxopentanoate dehydrogenase (2KETO-4METHYL-PENTANOATE-DEHYDROG-RXN), EC 1.2.1.25
   4-methyl-2-oxopentanoate + CoA + NAD+ -> CO2 + isovaleryl-CoA + NADH  (system)
   Genes: GKD17_RS03915 [WP_007836746.1]

ubiquinol-8 biosynthesis (eukaryotic)
1. 2-octaprenyl-6-methoxy-1,4-benzoquinone methylase (2-OCTAPRENYL-METHOXY-BENZOQ-METH-RXN), EC 2.1.1.201
   2-methoxy-6-all trans-octaprenyl-1,4-benzoquinol + S-Adenosyl-L-methionine -> S-adenosyl-L-homocysteine + 6-methoxy-3-methyl-2-all-trans-octaprenyl-1,4-benzoquinol + H+  (system)
   Genes: ubiE [WP_007837710.1]

ubiquinol-8 biosynthesis (prokaryotic)
1. 2-octaprenyl-6-methoxy-1,4-benzoquinone methylase (2-OCTAPRENYL-METHOXY-BENZOQ-METH-RXN), EC 2.1.1.201
   2-methoxy-6-all trans-octaprenyl-1,4-benzoquinol + S-Adenosyl-L-methionine -> S-adenosyl-L-homocysteine + 6-methoxy-3-methyl-2-all-trans-octaprenyl-1,4-benzoquinol + H+  (system)
   Genes: ubiE [WP_007837710.1]

vancomycin resistance II
1. D-alanine--D-serine ligase;D-Alanine--D-Serine ligase (RXN-11299), EC 6.3.2.35
   ATP + D-alanine + D-serine -> ADP + D-alanyl-D-serine + H+ + phosphate  (system)
   Genes: GKD17_RS18880 [WP_007832996.1]

L-leucine biosynthesis
1. 2-isopropylmalate synthase (2-ISOPROPYLMALATESYN-RXN), EC 2.3.3.13
   3-methyl-2-oxobutanoate + acetyl-CoA + H2O -> (2S)-2-isopropylmalate + CoA + H+  (system)
   Genes: GKD17_RS03720 [WP_005840837.1]

peptidoglycan biosynthesis II (staphylococci)
1. peptidoglycan glycosyltransferase (RXN-11291), EC 2.4.1.129
   2 ditrans,octacis-undecaprenyldiphospho-N-acetyl-(N-acetylglucosaminyl)muramoyl-L-alanyl-gamma-D-isoglutaminyl-L-lysyl-(glycyl)5-D-alanyl-D-alanine -> a peptidoglycan dimer (S. aureus) + H+ + di-trans,octa-cis-undecaprenyl diphosphate  (system)
   Genes: GKD17_RS11785 [WP_007835327.1]
2. peptidoglycan DD transpeptidase (RXN-11065), EC 3.4.16.4
   2 a peptidoglycan dimer (S. aureus) -> a peptidoglycan with D,D cross-link (S. aureus) + D-alanine  (system)
   Genes: GKD17_RS11785 [WP_007835327.1]

Fe(II) oxidation
1. NADH:ubiquinone oxidoreductase (H+-transporting);NADH dehydrogenase;NADH-ubiquinone oxidoreductase;proton-translocating NADH-quinone oxidoreductase (NADH-DEHYDROG-A-RXN), EC 7.1.1.2
   NADH + H+ + UQ <-> NAD+ + UQH2  (system)
   Genes: nuoH [WP_005849254.1] or GKD17_RS02340 [WP_007836610.1] or GKD17_RS02335 [WP_007836612.1] or GKD17_RS02300 [WP_007836617.1]

NAD/NADH phosphorylation and dephosphorylation
1. NADH:ubiquinone oxidoreductase (H+-transporting);NADH dehydrogenase;NADH-ubiquinone oxidoreductase;proton-translocating NADH-quinone oxidoreductase (NADH-DEHYDROG-A-RXN), EC 7.1.1.2
   NADH + H+ + UQ <-> NAD+ + UQH2  (system)
   Genes: nuoH [WP_005849254.1] or GKD17_RS02340 [WP_007836610.1] or GKD17_RS02335 [WP_007836612.1] or GKD17_RS02300 [WP_007836617.1]
2. NAD kinase;NAD(+) kinase (NAD-KIN-RXN), EC 2.7.1.23
   ATP + NAD+ -> ADP + NADP+ + H+  (system)
   Genes: GKD17_RS18560 [WP_007833129.1]

NADH to cytochrome bd oxidase electron transfer I
1. NADH:ubiquinone oxidoreductase (H+-transporting);NADH dehydrogenase;NADH-ubiquinone oxidoreductase;proton-translocating NADH-quinone oxidoreductase (NADH-DEHYDROG-A-RXN), EC 7.1.1.2
   NADH + H+ + UQ <-> NAD+ + UQH2  (system)
   Genes: nuoH [WP_005849254.1] or GKD17_RS02340 [WP_007836610.1] or GKD17_RS02335 [WP_007836612.1] or GKD17_RS02300 [WP_007836617.1]
2. cytochrome bd-II terminal oxidase;cytochrome bd-I ubiquinol oxidase (RXN0-5266)
   oxygen + 2 UQH2 -> 2 UQ + 2 H2O  (system)
   Genes: cydB [WP_007838344.1] or GKD17_RS08575 [WP_007838345.1]

NADH to cytochrome bo oxidase electron transfer I
1. NADH:ubiquinone oxidoreductase (H+-transporting);NADH dehydrogenase;NADH-ubiquinone oxidoreductase;proton-translocating NADH-quinone oxidoreductase (NADH-DEHYDROG-A-RXN), EC 7.1.1.2
   NADH + H+ + UQ <-> NAD+ + UQH2  (system)
   Genes: nuoH [WP_005849254.1] or GKD17_RS02340 [WP_007836610.1] or GKD17_RS02335 [WP_007836612.1] or GKD17_RS02300 [WP_007836617.1]

aerobic respiration I (cytochrome c)
1. NADH:ubiquinone oxidoreductase (H+-transporting);NADH dehydrogenase;NADH-ubiquinone oxidoreductase;proton-translocating NADH-quinone oxidoreductase (NADH-DEHYDROG-A-RXN), EC 7.1.1.2
   NADH + H+ + UQ <-> NAD+ + UQH2  (system)
   Genes: nuoH [WP_005849254.1] or GKD17_RS02340 [WP_007836610.1] or GKD17_RS02335 [WP_007836612.1] or GKD17_RS02300 [WP_007836617.1]

aerobic respiration III (alternative oxidase pathway)
1. NADH:ubiquinone oxidoreductase (H+-transporting);NADH dehydrogenase;NADH-ubiquinone oxidoreductase;proton-translocating NADH-quinone oxidoreductase (NADH-DEHYDROG-A-RXN), EC 7.1.1.2
   NADH + H+ + UQ <-> NAD+ + UQH2  (system)
   Genes: nuoH [WP_005849254.1] or GKD17_RS02340 [WP_007836610.1] or GKD17_RS02335 [WP_007836612.1] or GKD17_RS02300 [WP_007836617.1]

L-glutamate degradation V (via hydroxyglutarate)
1. glutaconyl-CoA decarboxylase (RXN-19739)
   (E)-glutaconyl-CoA + H+ -> CO2 + crotonyl-CoA  (system)
   Genes: GKD17_RS06410 [WP_005848291.1] or GKD17_RS03560 [WP_007836146.1]

pyruvate fermentation to acetate V
1. pyruvate dehydrogenase (PYRUVDEH-RXN)
   CoA + NAD+ + pyruvate -> acetyl-CoA + CO2 + NADH  (system)
   Genes: lpdA [WP_007834128.1] or lpdA [WP_007836736.1]

superpathway of glycolysis, pyruvate dehydrogenase, TCA, and glyoxylate bypass
1. pyruvate dehydrogenase (PYRUVDEH-RXN)
   CoA + NAD+ + pyruvate -> acetyl-CoA + CO2 + NADH  (system)
   Genes: lpdA [WP_007834128.1] or lpdA [WP_007836736.1]

L-glutamate biosynthesis I
1. L-glutamate:NADP+ oxidoreductase (transaminating);glutamate synthase (GLUTAMATESYN-RXN), EC 1.4.1.13
   2-oxoglutarate + L-glutamine + NADPH + H+ -> 2 L-glutamate + NADP+  (system)
   Genes: gltB [WP_007832313.1] or GKD17_RS13145 [WP_007833519.1]

L-glutamine degradation II
1. L-glutamate:NADP+ oxidoreductase (transaminating);glutamate synthase (GLUTAMATESYN-RXN), EC 1.4.1.13
   2-oxoglutarate + L-glutamine + NADPH + H+ -> 2 L-glutamate + NADP+  (system)
   Genes: gltB [WP_007832313.1] or GKD17_RS13145 [WP_007833519.1]

ATP biosynthesis
1. ATP synthase;H+-translocating V-ATPase;ATP hydrolase (ATPSYN-RXN), EC 7.1.2.2
   ATP + H2O <-> ADP + H+ + phosphate  (system)
   Genes: atpD [WP_005846820.1] or GKD17_RS12715 [WP_007834991.1] or GKD17_RS12710 [WP_007834992.1] or atpA [WP_007838560.1] or GKD17_RS09220 [WP_007838562.1]

adenosylcobalamin salvage from cobalamin
1. cob(II)alamin reductase (RXN-19334)
   2 CPD-20904 + Reduced-Flavoproteins -> 2 CPD-20905 + Oxidized-Flavoproteins + 2 H+  (system)
   Genes: rsxC [WP_007832552.1]

cobalamin salvage (eukaryotic)
1. cob(II)alamin reductase (RXN-19334)
   2 CPD-20904 + Reduced-Flavoproteins -> 2 CPD-20905 + Oxidized-Flavoproteins + 2 H+  (system)
   Genes: rsxC [WP_007832552.1]

5-hydroxybenzimidazolyl adenosylcobamide biosynthesis from adenosylcobinamide-GDP
1. nicotinate-nucleotide--5-hydroxybenzimidazole phosphoribosyltransferase (RXN-19299), EC 2.4.2.21
   5-hydroxybenzimidazole + beta-nicotinate D-ribonucleotide -> 5-hydroxybenzimidazole ribotide phosphate + nicotinate + H+  (system)
   Genes: cobT [WP_007835676.1]
   Evidence: PMID 26246619

L-asparagine biosynthesis I
1. asparagine synthetase;L-aspartate:L-glutamine amido-ligase (AMP-forming) (ASNSYNB-RXN), EC 6.3.5.4
   ATP + L-glutamine + L-aspartate + H2O -> AMP + L-asparagine + L-glutamate + diphosphate + H+  (system)
   Genes: asnB [WP_007832309.1]

methylglyoxal degradation IV
1. NADPH-dependent methylglyoxal reductase;methylglyoxal reductase (NADPH-dependent) (1.1.1.283-RXN), EC 1.1.1.283
   methylglyoxal + NADPH + H+ -> (S)-lactaldehyde + NADP+  (system)
   Genes: GKD17_RS14330 [WP_007832631.1] or GKD17_RS19190 [WP_007832905.1] or GKD17_RS19185 [WP_007832907.1] or WP_007837078.1 or WP_085961440.1 or WP_157442405.1

L-tryptophan degradation VIII (to tryptophol)
1. indole-3-ethanol dehydrogenase;indole-3-ethanol:NAD+ oxidoreductase (1.1.1.190-RXN), EC 1.1.1.190
   (indol-3-yl)acetaldehyde + NADH + H+ -> indole-3-ethanol + NAD+  (system)
   Genes: GKD17_RS13260 [WP_007833481.1] or GKD17_RS19940 [WP_007838886.1]

retinol biosynthesis
1. all-trans-retinol dehydrogenase (NADP);NADP-retinol dehydrogenase (RXN-10841), EC 1.1.1.300
   all-trans-retinol + NADP+ <-> NADPH + H+ + all-trans-retinal  (system)
   Genes: GKD17_RS03510 [WP_007836171.1]

the visual cycle I (vertebrates)
1. all-trans-retinol dehydrogenase (NADP);NADP-retinol dehydrogenase (RXN-10841), EC 1.1.1.300
   all-trans-retinol + NADP+ <-> NADPH + H+ + all-trans-retinal  (system)
   Genes: GKD17_RS03510 [WP_007836171.1]

phosalacine biosynthesis
1. demethyl-phosphinothricin N-acetyltransferase (RXN-10837), EC 2.3.1.183
   acetyl-CoA + demethyl-L-phosphinothricin -> CoA + N-acetyldemethyl-L-phosphinothricin + H+  (system)
   Genes: GKD17_RS01485 [WP_007834888.1]
   Evidence: PMID 19516340

phosphinothricin tripeptide biosynthesis
1. demethyl-phosphinothricin N-acetyltransferase (RXN-10837), EC 2.3.1.183
   acetyl-CoA + demethyl-L-phosphinothricin -> CoA + N-acetyldemethyl-L-phosphinothricin + H+  (system)
   Genes: GKD17_RS01485 [WP_007834888.1]
   Evidence: PMID 19516340

L-phenylalanine degradation IV (mammalian, via side chain)
1. phenylacetate-CoA ligase;phenylacetyl-CoA ligase (RXN-10819), EC 6.2.1.30
   ATP + CoA + phenylacetate -> AMP + phenylacetyl-CoA + diphosphate  (system)
   Genes: GKD17_RS02065 [WP_007831380.1] or GKD17_RS04810 [WP_007837108.1]

penicillin G and penicillin V biosynthesis
1. phenylacetate-CoA ligase;phenylacetyl-CoA ligase (RXN-10819), EC 6.2.1.30
   ATP + CoA + phenylacetate -> AMP + phenylacetyl-CoA + diphosphate  (system)
   Genes: GKD17_RS02065 [WP_007831380.1] or GKD17_RS04810 [WP_007837108.1]

phenylacetate degradation I (aerobic)
1. phenylacetate-CoA ligase;phenylacetyl-CoA ligase (RXN-10819), EC 6.2.1.30
   ATP + CoA + phenylacetate -> AMP + phenylacetyl-CoA + diphosphate  (system)
   Genes: GKD17_RS02065 [WP_007831380.1] or GKD17_RS04810 [WP_007837108.1]

phenylacetate degradation II (anaerobic)
1. phenylacetate-CoA ligase;phenylacetyl-CoA ligase (RXN-10819), EC 6.2.1.30
   ATP + CoA + phenylacetate -> AMP + phenylacetyl-CoA + diphosphate  (system)
   Genes: GKD17_RS02065 [WP_007831380.1] or GKD17_RS04810 [WP_007837108.1]

NADH to dimethyl sulfoxide electron transfer
1. NADH:menaquinone oxidoreductase (H+-transporting) (RXN0-5388)
   Menaquinones + NADH + H+ -> MQH2 + NAD+  (system)
   Genes: GKD17_RS02335 [WP_007836612.1]

NADH to fumarate electron transfer
1. NADH:menaquinone oxidoreductase (H+-transporting) (RXN0-5388)
   Menaquinones + NADH + H+ -> MQH2 + NAD+  (system)
   Genes: GKD17_RS02335 [WP_007836612.1]

NADH to hydrogen peroxide electron transfer
1. NADH:menaquinone oxidoreductase (H+-transporting) (RXN0-5388)
   Menaquinones + NADH + H+ -> MQH2 + NAD+  (system)
   Genes: GKD17_RS02335 [WP_007836612.1]

NADH to trimethylamine N-oxide electron transfer
1. NADH:menaquinone oxidoreductase (H+-transporting) (RXN0-5388)
   Menaquinones + NADH + H+ -> MQH2 + NAD+  (system)
   Genes: GKD17_RS02335 [WP_007836612.1]

nitrate reduction VIII (dissimilatory)
1. NADH:menaquinone oxidoreductase (H+-transporting) (RXN0-5388)
   Menaquinones + NADH + H+ -> MQH2 + NAD+  (system)
   Genes: GKD17_RS02335 [WP_007836612.1]

GDP-L-galactose biosynthesis
1. GDP-D-mannose:GDP-L-gulose epimerase;GDP-mannose 3,5-epimerase (RXN-1882), EC 5.1.3.18
   GDP-alpha-D-mannose <-> GDP-beta-L-galactose  (system)
   Genes: GKD17_RS11200 [WP_007835505.1]

VTC2 cycle
1. GDP-D-mannose:GDP-L-gulose epimerase;GDP-mannose 3,5-epimerase (RXN-1882), EC 5.1.3.18
   GDP-alpha-D-mannose <-> GDP-beta-L-galactose  (system)
   Genes: GKD17_RS11200 [WP_007835505.1]

extended VTC2 cycle
1. GDP-D-mannose:GDP-L-gulose epimerase;GDP-mannose 3,5-epimerase (RXN-1882), EC 5.1.3.18
   GDP-alpha-D-mannose <-> GDP-beta-L-galactose  (system)
   Genes: GKD17_RS11200 [WP_007835505.1]

formaldehyde oxidation V (bacillithiol-dependent)
1. S-(hydroxymethyl)bacillithiol dehydrogenase (RXN-18814), EC 1.1.1.306
   S-(hydroxymethyl)bacillithiol + NAD+ -> S-formylbacillithiol + NADH + H+  (system)
   Genes: GKD17_RS13285 [WP_007833474.1] or GKD17_RS09305 [WP_007838595.1]

cellulose degradation II (fungi)
1. cellobiose beta-glucosidase (RXN-10773), EC 3.2.1.21
   beta-D-cellobiose + H2O -> 2 D-Glucose  (system)
   Genes: xyl3A [WP_007834234.1]

alginate biosynthesis II (bacterial)
1. acetyl donor transporter (TRANS-RXN-271)
   ->
   Genes: GKD17_RS17375 [WP_007855760.1]

phosphatidylinositol mannoside biosynthesis
1. polyprenyl-phosphate beta-D-mannosyltransferase (RXN-18684)
   trans,octacis-decaprenyl phosphate + GDP-alpha-D-mannose -> trans,octacis-decaprenylphospho-beta-D-mannose + GDP  (system)
   Genes: GKD17_RS04595 [WP_007837048.1]

pyruvate to cytochrome bd oxidase electron transfer
1. cytochrome bd-II terminal oxidase;cytochrome bd-I ubiquinol oxidase (RXN0-5266)
   oxygen + 2 UQH2 -> 2 UQ + 2 H2O  (system)
   Genes: cydB [WP_007838344.1] or GKD17_RS08575 [WP_007838345.1]

succinate to cytochrome bd oxidase electron transfer
1. cytochrome bd-II terminal oxidase;cytochrome bd-I ubiquinol oxidase (RXN0-5266)
   oxygen + 2 UQH2 -> 2 UQ + 2 H2O  (system)
   Genes: cydB [WP_007838344.1] or GKD17_RS08575 [WP_007838345.1]

L-isoleucine degradation I
1. 2-keto-3-methyl-valerate dehydrogenase;3-methyl-2-oxopentanoate dehydrogenase (2KETO-3METHYLVALERATE-RXN), EC 1.2.1.25
   (S)-3-methyl-2-oxopentanoate + CoA + NAD+ <-> 2-methylbutanoyl-CoA + CO2 + NADH  (system)
   Genes: GKD17_RS03915 [WP_007836746.1]

5-nitroanthranilate degradation
1. 3-fumarylpyruvate hydrolase (RXN-10445), EC 3.7.1.20
   3-fumarylpyruvate + H2O -> fumarate + H+ + pyruvate  (system)
   Genes: GKD17_RS01910 [WP_007831304.1]
   Evidence: PMID 2256782

gentisate degradation I
1. 3-fumarylpyruvate hydrolase (RXN-10445), EC 3.7.1.20
   3-fumarylpyruvate + H2O -> fumarate + H+ + pyruvate  (system)
   Genes: GKD17_RS01910 [WP_007831304.1]
   Evidence: PMID 2256782

L-ascorbate degradation I (bacterial, anaerobic)
1. L-ribulose-5-phosphate 4-epimerase (RIBULPEPIM-RXN), EC 5.1.3.4
   L-ribulose 5-phosphate <-> D-xylulose 5-phosphate  (system)
   Genes: GKD17_RS04995 [WP_007837198.1]

L-ascorbate degradation II (bacterial, aerobic)
1. L-ribulose-5-phosphate 4-epimerase (RIBULPEPIM-RXN), EC 5.1.3.4
   L-ribulose 5-phosphate <-> D-xylulose 5-phosphate  (system)
   Genes: GKD17_RS04995 [WP_007837198.1]

L-lyxose degradation
1. L-ribulose-5-phosphate 4-epimerase (RIBULPEPIM-RXN), EC 5.1.3.4
   L-ribulose 5-phosphate <-> D-xylulose 5-phosphate  (system)
   Genes: GKD17_RS04995 [WP_007837198.1]
2. L-lyxose isomerase (LYXISOM-RXN)
   beta-L-lyxopyranose <-> L-xylulose  (system)
   Genes: GKD17_RS19095 [WP_085930143.1]

5,6-dimethylbenzimidazole biosynthesis I (aerobic)
1. riboflavin kinase (RIBOFLAVINKIN-RXN), EC 2.7.1.26
   ATP + riboflavin -> ADP + FMN + H+  (system)
   Genes: GKD17_RS00480 [WP_007834490.1]

roseoflavin biosynthesis
1. riboflavin kinase (RIBOFLAVINKIN-RXN), EC 2.7.1.26
   ATP + riboflavin -> ADP + FMN + H+  (system)
   Genes: GKD17_RS00480 [WP_007834490.1]

oleandomycin activation/inactivation
1. glucosyl-oleandomycin-exporting ATPase (TRANS-RXN-220), EC 7.6.2.2
   ATP + H2O -> ADP + H+ + phosphate  (system)
   Genes: GKD17_RS17770 [WP_007831097.1] or GKD17_RS03845 [WP_007836721.1] or ettA [WP_007838223.1] or GKD17_RS08940 [WP_032936562.1]

shinorine biosynthesis
1. desmethyl-4-deoxygadusol methyltransferase (RXN-17896)
   (S)-demethyl-4-deoxygadusol + S-Adenosyl-L-methionine -> S-adenosyl-L-homocysteine + (S)-4-deoxygadusol + H+  (system)
   Genes: GKD17_RS20665 [WP_007839133.1]
   Evidence: PMID 20813918
2. desmethyl-4-deoxygadusol methyltransferase (RXN-17366)
   (R)-demethyl-4-deoxygadusol + S-Adenosyl-L-methionine -> S-adenosyl-L-homocysteine + (R)-4-deoxygadusol + H+  (system)
   Genes: GKD17_RS20665 [WP_007839133.1]
   Evidence: PMID 20813918

Arg/N-end rule pathway (eukaryotic)
1. Nalpha-acetyl-L-methionine-peptidase (RXN-17893), EC 3.4.19.1
   Ac-Met-Gln residue + H2O -> N-acetyl-L-methionine + (2S)-5-amino-2-ammonio-5-oxopentanoyl  (system)
   Genes: GKD17_RS11870 [WP_007835298.1]
2. Nalpha-acetyl-L-methionine-peptidase (RXN-17892), EC 3.4.19.1
   N-Ac-L-methionyl-L-asparaginyl-Protein + H2O -> N-acetyl-L-methionine + (2S)-2,4-diamino-4-oxobutanoyl  (system)
   Genes: GKD17_RS11870 [WP_007835298.1]

D-arabitol degradation
1. D-xylulokinase;xylulose kinase;D-xyulokinase;D-xylulose kinase (XYLULOKIN-RXN), EC 2.7.1.17
   ATP + D-xylulose -> ADP + H+ + D-xylulose 5-phosphate  (system)
   Genes: GKD17_RS14940 [WP_005851484.1]

D-xylose degradation I
1. D-xylose isomerase (XYLISOM-RXN), EC 5.3.1.5
   Xylose <-> D-xylulose  (system)
   Genes: xylA [WP_005851486.1]
2. D-xylulokinase;xylulose kinase;D-xyulokinase;D-xylulose kinase (XYLULOKIN-RXN), EC 2.7.1.17
   ATP + D-xylulose -> ADP + H+ + D-xylulose 5-phosphate  (system)
   Genes: GKD17_RS14940 [WP_005851484.1]

xylitol degradation
1. D-xylulokinase;xylulose kinase;D-xyulokinase;D-xylulose kinase (XYLULOKIN-RXN), EC 2.7.1.17
   ATP + D-xylulose -> ADP + H+ + D-xylulose 5-phosphate  (system)
   Genes: GKD17_RS14940 [WP_005851484.1]

xanthine and xanthosine salvage
1. xanthosine phosphorylase;purine nucleoside phosphorylase (XANTHOSINEPHOSPHORY-RXN), EC 2.4.2.1
   phosphate + xanthosine -> alpha-D-ribose-1-phosphate + xanthine  (system)
   Genes: GKD17_RS01735 [WP_007834966.1]
   Evidence: PMID 11337031, 12180982

UDP-alpha-D-glucuronate biosynthesis (from UDP-glucose)
1. UDP-glucose 6-dehydrogenase;UDP-glucose dehydrogenase (UGD-RXN), EC 1.1.1.22
   UDP-alpha-D-glucose + 2 NAD+ + H2O -> 2 NADH + 3 H+ + UDP-alpha-D-glucuronate  (system)
   Genes: GKD17_RS10865 [WP_007835657.1]

teichuronic acid biosynthesis (B. subtilis 168)
1. UDP-glucose 6-dehydrogenase;UDP-glucose dehydrogenase (UGD-RXN), EC 1.1.1.22
   UDP-alpha-D-glucose + 2 NAD+ + H2O -> 2 NADH + 3 H+ + UDP-alpha-D-glucuronate  (system)
   Genes: GKD17_RS10865 [WP_007835657.1]
2. UDP-N-acetylglucosamine C4-epimerase;UDP-N-acetylgalactosamine 4-epimerase;UDP-N-acetylglucosamine 4-epimerase;UDP-N-acetylglucosamine 4'-epimerase;UDP-N-acetyl-glucosamine 4-epimerase (UDP-N-ACETYLGLUCOSAMINE-4-EPIMERASE-RXN), EC 5.1.3.7
   UDP-N-acetyl-alpha-D-glucosamine <-> UDP-N-acetyl-alpha-D-galactosamine  (system)
   Genes: galE [WP_007832562.1]

UDP-alpha-D-galactose biosynthesis
1. UDP-glucose 4-epimerase;UDP-galactose 4-epimerase;UDP-D-glucose/UDP-D-galactose 4-epimerase;UDP-glucose-4-epimerase (UDPGLUCEPIM-RXN), EC 5.1.3.2
   UDP-alpha-D-glucose <-> UDP-alpha-D-galactose  (system)
   Genes: galE [WP_007832562.1]

colanic acid building blocks biosynthesis
1. UDP-glucose 4-epimerase;UDP-galactose 4-epimerase;UDP-D-glucose/UDP-D-galactose 4-epimerase;UDP-glucose-4-epimerase (UDPGLUCEPIM-RXN), EC 5.1.3.2
   UDP-alpha-D-glucose <-> UDP-alpha-D-galactose  (system)
   Genes: galE [WP_007832562.1]

UDP-N-acetyl-D-galactosamine biosynthesis I
1. UDP-N-acetylglucosamine C4-epimerase;UDP-N-acetylgalactosamine 4-epimerase;UDP-N-acetylglucosamine 4-epimerase;UDP-N-acetylglucosamine 4'-epimerase;UDP-N-acetyl-glucosamine 4-epimerase (UDP-N-ACETYLGLUCOSAMINE-4-EPIMERASE-RXN), EC 5.1.3.7
   UDP-N-acetyl-alpha-D-glucosamine <-> UDP-N-acetyl-alpha-D-galactosamine  (system)
   Genes: galE [WP_007832562.1]

UDP-alpha-D-xylose biosynthesis
1. UDP-glucuronate decarboxylase;UDP-D-xylose synthase;UDP-xylose synthase (UDP-GLUCURONATE-DECARBOXYLASE-RXN), EC 4.1.1.35
   H+ + UDP-alpha-D-glucuronate -> CO2 + UDP-alpha-D-xylose  (system)
   Genes: GKD17_RS15100 [WP_007832344.1]

propane degradation I
1. isopropanol dehydrogenase;propan-2-ol dehydrogenase (RXN-17571)
   propan-2-ol + NAD+ <-> acetone + NADH + H+  (system)
   Genes: GKD17_RS13715 [WP_032935852.1]

propane degradation II
1. isopropanol dehydrogenase;propan-2-ol dehydrogenase (RXN-17571)
   propan-2-ol + NAD+ <-> acetone + NADH + H+  (system)
   Genes: GKD17_RS13715 [WP_032935852.1]

NAD biosynthesis from 2-amino-3-carboxymuconate semialdehyde
1. quinolinate phosphoribosyl transferase (decarboxylating);quinolinate phosphoribosyltransferase (decarboxylating);nicotinate-nucleotide pyrophosphorylase (QUINOPRIBOTRANS-RXN), EC 2.4.2.19
   2 H+ + 5-phospho-alpha-D-ribose 1-diphosphate + quinolinate -> CO2 + beta-nicotinate D-ribonucleotide + diphosphate  (system)
   Genes: nadC [WP_007837327.1]
2. glutamine-dependent NAD(+) synthetase;glutamine-dependent NAD synthase;NAD synthetase (glutamine dependent);NAD+ synthetase, glutamine dependent (NAD-SYNTH-GLN-RXN), EC 6.3.5.1
   ATP + nicotinate adenine dinucleotide + L-glutamine + H2O -> AMP + L-glutamate + NAD+ + diphosphate + H+  (system)
   Genes: GKD17_RS05225 [WP_007837308.1]

rutin degradation
1. quercetin 2,3-dioxygenase (QUERCETIN-23-DIOXYGENASE-RXN), EC 1.13.11.24
   quercetin + oxygen -> 2-protocatechuoylphloroglucinolcarboxylate + carbon monoxide  (system)
   Genes: GKD17_RS07300 [WP_007837904.1]

pyruvate fermentation to ethanol I
1. pyruvate formate-lyase;pyruvate formate lyase (PYRUVFORMLY-RXN), EC 2.3.1.54
   acetyl-CoA + formate <-> CoA + pyruvate  (system)
   Genes: pflB [WP_007838384.1]

sucrose degradation V (sucrose alpha-glucosidase)
1. triose phosphate isomerase;D-glyceraldehyde-3-phosphate aldose-ketose-isomerase;triosephosphate isomerase;triose-phosphate isomerase (TRIOSEPISOMERIZATION-RXN), EC 5.3.1.1
   D-glyceraldehyde 3-phosphate <-> glycerone phosphate  (system)
   Genes: tpiA [WP_007833141.1]